Medicago_truncatula_SEED_model (dengxiao01/model_contorl): molybdenum cofactor biosynthesis
Organism: Medicago truncatula
3 reactions and 2 genes.
The model file names no subsystems; reactions are grouped by the subsystem or pathway that their identifiers have in BiGG, VMH, KEGG or MetaCyc, so a group may be only a fragment of its pathway.

1. IscS, EC 2.8.1.7
   L-Cysteine + -Cys- ⇌ L-Alanine + 3-disulfanylalanine residue  (cytosol_0)
   Genes: Medtr5g014820.1

2. IscS, EC 2.8.1.7
   L-Cysteine + -Cys- ⇌ L-Alanine + 3-disulfanylalanine residue  (stroma_0)
   Genes: Medtr3g083980.1

3. IscS, EC 2.8.1.7
   L-Cysteine + -Cys- ⇌ L-Alanine + 3-disulfanylalanine residue  (mitochondria_0)
   Genes: Medtr5g014820.1

Genes: Medtr5g014820.1, Medtr3g083980.1